Valine, leucine and isoleucine degradation in Achromobacter xylosoxidans
Subsystem of Achromobacter xylosoxidans GCA_001957055.1 (cristalzucsd/Achromobacter_xylosoxidans), a genome-scale metabolic model of Achromobacter xylosoxidans. It holds 3 reactions and 7 genes.
The model file names no subsystems; reactions are grouped by the subsystem or pathway that their identifiers have in BiGG, VMH, KEGG or MetaCyc, so a group may be only a fragment of its pathway.

1. Methylcrotonoyl-CoA carboxylase (MCCC), EC 6.4.1.4
   ATP + Bicarbonate + 3-Methylbut-2-enoyl-CoA -> H+ + ADP + Phosphate + 3-Methylglutaconyl-CoA  (cytoplasm)
   Genes: G_OMG77172__46__1 and G_OMG77173__46__1

2. Methylglutaconyl-CoA hydratase (MGCH), EC 4.2.1.18
   H2O + 3-Methylglutaconyl-CoA <-> Hydroxymethylglutaryl CoA  (cytoplasm)
   Genes: G_OMG79710__46__1 or G_OMG88840__46__1

3. 2-oxoisovalerate dehydrogenase (acylating; 4-methyl-2-oxopentaoate) (OIVD1r), EC 1.2.1, 1.2.1.25
   Nicotinamide adenine dinucleotide + 4-Methyl-2-oxopentanoate + Coenzyme A <-> Nicotinamide adenine dinucleotide - reduced + CO2 + Isovaleryl-CoA  (cytoplasm)
   Genes: G_OMG79886__46__1 and G_OMG79888__46__1 and G_OMG79885__46__1 and G_OMG79886__46__1

Genes: G_OMG77172__46__1, G_OMG77173__46__1, G_OMG79886__46__1, G_OMG79888__46__1, G_OMG79885__46__1, G_OMG79710__46__1, G_OMG88840__46__1